Biosynthesis of secondary metabolites - Rhizorhabdus wittichii DC-6 (part 2 of 3)
KEGG pathway sphd01110
Organism: Rhizorhabdus wittichii DC-6 (Prokaryotes > Bacteria > Alphaproteobacteria > Rhizorhabdus)
The steps and any description are KEGG's general ones. This genome's genes are matched to them by orthology.

## Ubiquinone biosynthesis, prokaryotes, chorismate (+ polyprenyl-PP) => ubiquinol (module M00117, partly present)
3) 4-Hydroxy-3-polyprenylbenzoate <=> 2-Polyprenylphenol. 2-Polyprenylphenol + CO2 <=> 4-Hydroxy-3-polyprenylbenzoate (R04985, EC 4.1.1.98). Catalysed by flavin prenyltransferase: HY78_17980, HY78_22185.
4) 2-Polyprenylphenol <=> 2-Polyprenyl-6-hydroxyphenol. Reaction R08768. No gene is listed for this step.
5) 2-Polyprenyl-6-hydroxyphenol <=> 2-Polyprenyl-6-methoxyphenol. 2-Polyprenyl-6-hydroxyphenol + S-Adenosyl-L-methionine <=> 2-Polyprenyl-6-methoxyphenol + S-Adenosyl-L-homocysteine (R08769, EC 2.1.1.222). Catalysed by 2-polyprenyl-6-hydroxyphenyl methylase / 3-demethylubiquinone-9 3-methyltransferase: HY78_02800.
6) 2-Polyprenyl-6-methoxyphenol <=> 2-Methoxy-6-all-trans-polyprenyl-1,4-benzoquinol. 2-Polyprenyl-6-methoxyphenol + Oxygen <=> 2-Methoxy-6-all-trans-polyprenyl-1,4-benzoquinol + H2O (R12658, EC 1.14.13.-). Catalysed by 2-octaprenyl-6-methoxyphenol hydroxylase: HY78_05950.
7) 2-Methoxy-6-all-trans-polyprenyl-1,4-benzoquinol <=> 5-Methoxy-2-methyl-3-(all-trans-polyprenyl)benzene-1,4-diol. S-Adenosyl-L-methionine + 2-Methoxy-6-all-trans-polyprenyl-1,4-benzoquinol <=> S-Adenosyl-L-homocysteine + 5-Methoxy-2-methyl-3-(all-trans-polyprenyl)benzene-1,4-diol (R09737, EC 2.1.1.201). Catalysed by demethylmenaquinone methyltransferase / 2-methoxy-6-polyprenyl-1,4-benzoquinol methylase: ubiE (HY78_00020).
8) 5-Methoxy-2-methyl-3-(all-trans-polyprenyl)benzene-1,4-diol <=> 3-Demethylubiquinol. 5-Methoxy-2-methyl-3-(all-trans-polyprenyl)benzene-1,4-diol + Reduced acceptor + Oxygen <=> 3-Demethylubiquinol + Acceptor + H2O (R12067, EC 1.14.99.60). Catalysed by 3-demethoxyubiquinol 3-hydroxylase: HY78_12775.
9) 3-Demethylubiquinol <=> Ubiquinol. S-Adenosyl-L-methionine + 3-Demethylubiquinol <=> S-Adenosyl-L-homocysteine + Ubiquinol (R12657, EC 2.1.1.64). Catalysed by 2-polyprenyl-6-hydroxyphenyl methylase / 3-demethylubiquinone-9 3-methyltransferase: HY78_02800.

## Siroheme biosynthesis, glutamyl-tRNA => siroheme (module M00846, partly present)
1) L-Glutamyl-tRNA(Glu) <=> (S)-4-Amino-5-oxopentanoate. Reaction R04109. No gene is listed for this step.
2) (S)-4-Amino-5-oxopentanoate <=> 5-Aminolevulinate. Reaction R02272 (HY78_03570), as in step 3 of module M00121.
3) 5-Aminolevulinate <=> Porphobilinogen. Reaction R00036 (HY78_21130), as in step 4 of module M00121.
4) Porphobilinogen <=> Hydroxymethylbilane. Reaction R00084 (HY78_15915), as in step 5 of module M00121.
5) Hydroxymethylbilane <=> Uroporphyrinogen III. Reaction R03165 (HY78_15910), as in step 6 of module M00121.
6) Uroporphyrinogen III <=> Precorrin 2. 2 S-Adenosyl-L-methionine + Uroporphyrinogen III <=> 2 S-Adenosyl-L-homocysteine + Precorrin 2 (R03194, EC 2.1.1.107). Catalysed by uroporphyrin-III C-methyltransferase / precorrin-2 dehydrogenase / sirohydrochlorin ferrochelatase: HY78_11200; uroporphyrin-III C-methyltransferase: HY78_03875, HY78_17035.
7) Precorrin 2 <=> Sirohydrochlorin. Precorrin 2 + NAD+ <=> Sirohydrochlorin + NADH + H+ (R03947, EC 1.3.1.76). Catalysed by uroporphyrin-III C-methyltransferase / precorrin-2 dehydrogenase / sirohydrochlorin ferrochelatase: HY78_11200.
8) Sirohydrochlorin <=> Siroheme. Siroheme + 2 H+ <=> Fe2+ + Sirohydrochlorin (R02864, EC 4.99.1.4). Catalysed by uroporphyrin-III C-methyltransferase / precorrin-2 dehydrogenase / sirohydrochlorin ferrochelatase: HY78_11200.

## Ornithine-ammonia cycle (module M00978, partly present)
1) Ammonia <=> L-Glutamine. ATP + L-Glutamate + Ammonia <=> ADP + Orthophosphate + L-Glutamine (R00253, EC 6.3.1.2). Catalysed by glutamine synthetase: HY78_00270, HY78_17250.
2) L-Glutamine <=> Carbamoyl phosphate. 2 ATP + L-Glutamine + HCO3- + H2O <=> 2 ADP + Orthophosphate + L-Glutamate + Carbamoyl phosphate (R00575, EC 6.3.5.5). Catalysed by carbamoyl-phosphate synthase large subunit: HY78_25895; carbamoyl-phosphate synthase small subunit: HY78_25910.
3) Carbamoyl phosphate <=> L-Citrulline. Carbamoyl phosphate + L-Ornithine <=> Orthophosphate + L-Citrulline (R01398, EC 2.1.3.3). Catalysed by ornithine carbamoyltransferase: HY78_19530.
4) L-Citrulline <=> N-(L-Arginino)succinate. ATP + L-Citrulline + L-Aspartate <=> AMP + Diphosphate + N-(L-Arginino)succinate (R01954, EC 6.3.4.5). Catalysed by argininosuccinate synthase: HY78_10630.
5) N-(L-Arginino)succinate <=> L-Arginine. N-(L-Arginino)succinate <=> Fumarate + L-Arginine (R01086, EC 4.3.2.1). Catalysed by argininosuccinate lyase: HY78_11175.
6) L-Arginine <=> CO2 + Ammonia. Reaction R13308. No gene is listed for this step.

## Pantothenate biosynthesis, valine/L-aspartate => pantothenate (module M00119, partly present)
1) L-Valine <=> 3-Methyl-2-oxobutanoic acid. Reaction R01214 (HY78_03775, HY78_22805), as in step 5 of module M00019.
2) 3-Methyl-2-oxobutanoic acid <=> 2-Dehydropantoate. 5,10-Methylenetetrahydrofolate + 3-Methyl-2-oxobutanoic acid + H2O <=> Tetrahydrofolate + 2-Dehydropantoate (R01226, EC 2.1.2.11). Catalysed by 3-methyl-2-oxobutanoate hydroxymethyltransferase: HY78_09955.
3) 2-Dehydropantoate <=> (R)-Pantoate. (R)-Pantoate + NADP+ <=> 2-Dehydropantoate + NADPH + H+ (R02472, EC 1.1.1.169). Catalysed by 2-dehydropantoate 2-reductase: HY78_12020, HY78_29960.
4) New starting compound: L-Aspartate <=> beta-Alanine. Reaction R00489. No gene is listed for this step.
5) (R)-Pantoate + beta-Alanine <=> Pantothenate. ATP + (R)-Pantoate + beta-Alanine <=> AMP + Diphosphate + Pantothenate (R02473, EC 6.3.2.1). Catalysed by pantoate--beta-alanine ligase: HY78_11560.

## C10-C20 isoprenoid biosynthesis, bacteria (module M00364, partly present)
1) Dimethylallyl diphosphate + Isopentenyl diphosphate <=> Geranyl diphosphate. Dimethylallyl diphosphate + Isopentenyl diphosphate <=> Diphosphate + Geranyl diphosphate (R01658, EC 2.5.1.1). Catalysed by farnesyl diphosphate synthase: HY78_27830.
2) Geranyl diphosphate + Isopentenyl diphosphate <=> trans,trans-Farnesyl diphosphate. Geranyl diphosphate + Isopentenyl diphosphate <=> Diphosphate + trans,trans-Farnesyl diphosphate (R02003, EC 2.5.1.10). Catalysed by farnesyl diphosphate synthase: HY78_27830.
3) trans,trans-Farnesyl diphosphate + Isopentenyl diphosphate <=> Geranylgeranyl diphosphate. Reaction R02061. No gene is listed for this step.

## Zeaxanthin biosynthesis, lycopene => beta-carotene => zeaxanthin (module M01045, partly present)
1) Lycopene <=> gamma-Carotene (R05341, EC 5.5.1.19). Catalysed by lycopene beta-cyclase: HY78_09555.
2) gamma-Carotene <=> beta-Carotene (R03824, EC 5.5.1.19). Catalysed by lycopene beta-cyclase: HY78_09555.
3) beta-Carotene <=> beta-Cryptoxanthin. Reaction R07558. No gene is listed for this step.
4) beta-Cryptoxanthin <=> Zeaxanthin. Reaction R07559. No gene is listed for this step.

## Further reactions
* 3-Oxo-OPC8-CoA <=> OPC6-CoA. OPC6-CoA + Acetyl-CoA <=> CoA + 3-Oxo-OPC8-CoA (R07891, EC 2.3.1.16). Catalysed by acetyl-CoA acyltransferase: HY78_05270, HY78_15515, HY78_18140, HY78_22745.
* 3-Oxo-OPC6-CoA <=> OPC4-CoA. OPC4-CoA + Acetyl-CoA <=> CoA + 3-Oxo-OPC6-CoA (R07895, EC 2.3.1.16). Catalysed by acetyl-CoA acyltransferase: HY78_05270, HY78_15515, HY78_18140, HY78_22745.
* 3-Oxo-OPC4-CoA <=> (+)-7-Isojasmonic acid CoA. (+)-7-Isojasmonic acid CoA + Acetyl-CoA <=> CoA + 3-Oxo-OPC4-CoA (R07899, EC 2.3.1.16). Catalysed by acetyl-CoA acyltransferase: HY78_05270, HY78_15515, HY78_18140, HY78_22745.
* Geranylgeranyl diphosphate <=> Prephytoene diphosphate. 2 Geranylgeranyl diphosphate <=> Diphosphate + Prephytoene diphosphate (R02065, EC 2.5.1.32). Catalysed by 15-cis-phytoene synthase: HY78_20430.
* Prephytoene diphosphate <=> 15-cis-Phytoene. Prephytoene diphosphate <=> Diphosphate + 15-cis-Phytoene (R04218, EC 2.5.1.32). Catalysed by 15-cis-phytoene synthase: HY78_20430.
* Acetyl-CoA <=> Acetoacetyl-CoA. 2 Acetyl-CoA <=> CoA + Acetoacetyl-CoA (R00238, EC 2.3.1.16, 2.3.1.9). Catalysed by acetyl-CoA C-acetyltransferase: HY78_06090, HY78_06120, HY78_06260, HY78_11025, HY78_16305, HY78_16730, HY78_17625, HY78_17760, HY78_18260, HY78_18395, HY78_21485, HY78_23500, HY78_24790, HY78_26385, HY78_28920; acetyl-CoA acyltransferase: HY78_05270, HY78_15515, HY78_18140, HY78_22745.
* Acetoacetyl-CoA + Acetyl-CoA <=> (S)-3-Hydroxy-3-methylglutaryl-CoA. (S)-3-Hydroxy-3-methylglutaryl-CoA + CoA <=> Acetyl-CoA + H2O + Acetoacetyl-CoA (R01978, EC 2.3.3.10). Catalysed by hydroxymethylglutaryl-CoA synthase: HY78_16300.
* trans-Anhydromevalonate 5-phosphate <=> Isopentenyl phosphate. trans-Anhydromevalonate 5-phosphate <=> Isopentenyl phosphate + CO2 (R12895, EC 4.1.1.126). Catalysed by flavin prenyltransferase: HY78_17980, HY78_22185.
* (5S,6S)-6-Amino-5-hydroxycyclohexa-1,3-diene-1-carboxylate <=> (1R,6S)-6-Amino-5-oxocyclohex-2-ene-1-carboxylate (R09707, EC 5.3.3.17). Catalysed by trans-2,3-dihydro-3-hydroxyanthranilate isomerase: HY78_15485, HY78_15755.
* 5-Methylphenazine-1-carboxylate <=> Pyocyanine. 5-Methylphenazine-1-carboxylate + NADH + Oxygen <=> Pyocyanine + NAD+ + CO2 + H2O (R11346, EC 1.14.13.218). Catalysed by 5-methylphenazine-1-carboxylate 1-monooxygenase: HY78_10270.
* Demethylmenaquinol <=> Menaquinol. Demethylmenaquinol + S-Adenosyl-L-methionine <=> Menaquinol + S-Adenosyl-L-homocysteine (R09736, EC 2.1.1.163). Catalysed by demethylmenaquinone methyltransferase / 2-methoxy-6-polyprenyl-1,4-benzoquinol methylase: ubiE.
* D-Fructose 6-phosphate <=> D-Mannose 6-phosphate. D-Mannose 6-phosphate <=> D-Fructose 6-phosphate (R00772, EC 5.3.1.8). Catalysed by mannose-6-phosphate isomerase: HY78_02815.
* D-Mannose 6-phosphate <=> D-Mannose 1-phosphate (R01818, EC 5.4.2.8). Catalysed by phosphomannomutase: HY78_11545.
* D-Mannose 1-phosphate <=> GDP-mannose. GTP + D-Mannose 1-phosphate <=> Diphosphate + GDP-mannose (R00885, EC 2.7.7.13). Catalysed by mannose-1-phosphate guanylyltransferase: HY78_07120.
* Glycine <=> 5-Aminolevulinate. Succinyl-CoA + Glycine <=> 5-Aminolevulinate + CoA + CO2 (R00830, EC 2.3.1.37). Catalysed by 5-aminolevulinate synthase: HY78_05130.
* Anthraniloyl-CoA <=> 2-Methylquinolin-4-ol. Anthraniloyl-CoA + 2 Malonyl-CoA <=> 2-Methylquinolin-4-ol + 3 CO2 + 3 CoA (R12049, EC 2.3.1.-). Catalysed by acyl carrier protein: HY78_04035, HY78_04730, HY78_27485.
* Indoleglycerol phosphate <=> Indole. Indoleglycerol phosphate <=> Indole + D-Glyceraldehyde 3-phosphate (R02340, EC 4.2.1.20). Catalysed by tryptophan synthase alpha chain: HY78_11875; tryptophan synthase beta chain: HY78_11880.
* L-Methionine <=> S-Adenosyl-L-methionine. Orthophosphate + Diphosphate + S-Adenosyl-L-methionine <=> ATP + L-Methionine + H2O (R00177, EC 2.5.1.6). Catalysed by S-adenosylmethionine synthetase: HY78_08330.
* delta-Carotene <=> alpha-Carotene (R06962, EC 5.5.1.19). Catalysed by lycopene beta-cyclase: HY78_09555.
* L-Arogenate <=> L-Phenylalanine. L-Arogenate <=> L-Phenylalanine + H2O + CO2 (R00691, EC 4.2.1.51). Catalysed by prephenate dehydratase: HY78_01695.
* L-Glutamate + L-Cysteine => gamma-L-Glutamyl-L-cysteine. ATP + L-Glutamate + L-Cysteine <=> ADP + Orthophosphate + gamma-L-Glutamyl-L-cysteine (R00894, EC 6.3.2.2). Catalysed by glutamate---cysteine ligase: HY78_13700.
* L-Histidine => Hercynine. L-Histidine + 3 S-Adenosyl-L-methionine + H+ <=> Hercynine + 3 S-Adenosyl-L-homocysteine (R01169, EC 2.1.1.44). Catalysed by L-histidine Nalpha-methyltransferase: HY78_22775.
* trans,trans-Farnesyl diphosphate <=> di-trans,poly-cis-Undecaprenyl diphosphate. trans,trans-Farnesyl diphosphate + 8 Isopentenyl diphosphate <=> di-trans,poly-cis-Undecaprenyl diphosphate + 8 Diphosphate (R06447, EC 2.5.1.31). Catalysed by undecaprenyl diphosphate synthase: HY78_25760.
* trans,trans-Farnesyl diphosphate <=> all-trans-Octaprenyl diphosphate. trans,trans-Farnesyl diphosphate + 5 Isopentenyl diphosphate <=> all-trans-Octaprenyl diphosphate + 5 Diphosphate (R09248, EC 2.5.1.90). Catalysed by octaprenyl-diphosphate synthase: HY78_07070.
* Acyl-carrier protein + Malonyl-CoA <=> Malonyl-[acyl-carrier protein]. Malonyl-CoA + Acyl-carrier protein <=> CoA + Malonyl-[acyl-carrier protein] (R01626, EC 2.3.1.39). Catalysed by [acyl-carrier-protein] S-malonyltransferase: HY78_27495.
* Acetyl-CoA <=> Malonyl-CoA. ATP + Acetyl-CoA + HCO3- <=> ADP + Orthophosphate + Malonyl-CoA (R00742, EC 6.4.1.2). Catalysed by acetyl-CoA carboxylase, biotin carboxylase subunit: HY78_01645, HY78_18130; acetyl-CoA carboxylase carboxyl transferase subunit alpha: HY78_23575; acetyl-CoA carboxylase carboxyl transferase subunit beta: HY78_11870; acetyl-CoA carboxylase biotin carboxyl carrier protein: HY78_01640, HY78_18125.
* Acetaldehyde <=> Acetate. Acetaldehyde + NAD+ + H2O <=> Acetate + NADH + H+ (R00710, EC 1.2.1.3). Catalysed by aldehyde dehydrogenase (NAD+): HY78_15620, HY78_17495, HY78_21515, HY78_26190.
* Acetate <=> Acetyl-CoA. ATP + Acetate + CoA <=> AMP + Diphosphate + Acetyl-CoA (R00235, EC 6.2.1.1). Catalysed by acetyl-CoA synthetase: HY78_06900, HY78_07975, HY78_23255, HY78_28895.
* Propanoyl-CoA + Acetyl-CoA <=> 2-Methylacetoacetyl-CoA. Propanoyl-CoA + Acetyl-CoA <=> CoA + 2-Methylacetoacetyl-CoA (R00927, EC 2.3.1.16). Catalysed by acetyl-CoA acyltransferase: HY78_05270, HY78_15515, HY78_18140, HY78_22745.
* Acetaldehyde <=> Acetate. Acetaldehyde + NADP+ + H2O <=> Acetate + NADPH + H+ (R00711, EC 1.2.1.-). Catalysed by aldehyde dehydrogenase: HY78_23180, HY78_28100.
* Malonyl-CoA <=> Dodecanoyl-[acyl-carrier protein]. Malonyl-CoA + Acetyl-CoA <=> Dodecanoyl-[acyl-carrier protein] (R11671). Catalysed by 3-oxoacyl-[acyl-carrier protein] reductase: HY78_06100, HY78_09120, HY78_09135, HY78_10185, HY78_15375, HY78_16310, HY78_17240, HY78_17255, HY78_17295, HY78_17550, HY78_17720, HY78_19435, HY78_20000, HY78_22995, HY78_26350, HY78_26460, HY78_26645, HY78_27490, HY78_30130; enoyl-[acyl-carrier protein] reductase I: HY78_01195; [acyl-carrier-protein] S-malonyltransferase: HY78_27495.
* 4-Hydroxybenzoyl-CoA <=> 4-Hydroxybenzoate. 4-Hydroxybenzoyl-CoA + H2O <=> 4-Hydroxybenzoate + CoA (R01301, EC 3.1.2.23). Catalysed by 4-hydroxybenzoyl-CoA thioesterase: HY78_22590.
* L-Aspartate <=> Oxaloacetate. L-Aspartate + 2-Oxoglutarate <=> Oxaloacetate + L-Glutamate (R00355, EC 2.6.1.1). Catalysed by aspartate aminotransferase: HY78_06515, HY78_17710.
* Oxaloacetate <=> Phosphoenolpyruvate. ATP + Oxaloacetate <=> ADP + Phosphoenolpyruvate + CO2 (R00341, EC 4.1.1.49). Catalysed by phosphoenolpyruvate carboxykinase (ATP): HY78_24815, HY78_26080.
* Pyruvate <=> Phosphoenolpyruvate. ATP + Pyruvate + H2O <=> AMP + Phosphoenolpyruvate + Orthophosphate (R00199, EC 2.7.9.2). Catalysed by pyruvate, water dikinase: HY78_07815, HY78_24625.
* Pyruvate <=> Phosphoenolpyruvate. ATP + Pyruvate <=> ADP + Phosphoenolpyruvate (R00200, EC 2.7.1.40). Catalysed by pyruvate kinase: HY78_09965.
* Pyruvate <=> Acetyl-CoA. Pyruvate + CoA + NAD+ <=> Acetyl-CoA + CO2 + NADH + H+ (R00209, EC 1.2.1.104). Catalysed by pyruvate dehydrogenase E1 component subunit alpha: HY78_20445; pyruvate dehydrogenase E1 component subunit beta: HY78_20440; pyruvate dehydrogenase E1 component: HY78_20745; dihydrolipoyl dehydrogenase: HY78_19745, HY78_20090, HY78_22800; pyruvate dehydrogenase E2 component (dihydrolipoyllysine-residue acetyltransferase): HY78_14185, HY78_21315.
* Pyruvate <=> Acetyl-CoA. 2 Reduced ferredoxin + Acetyl-CoA + CO2 + 2 H+ <=> 2 Oxidized ferredoxin + Pyruvate + CoA (R01196, EC 1.2.7.11). Catalysed by 2-oxoglutarate/2-oxoacid ferredoxin oxidoreductase subunit alpha: HY78_09375; 2-oxoglutarate/2-oxoacid ferredoxin oxidoreductase subunit beta: HY78_09370.
* 4-Coumarate <=> 4-Hydroxystyrene. 4-Coumarate <=> 4-Hydroxystyrene + CO2 (R02952, EC 4.1.1.102). Catalysed by flavin prenyltransferase: HY78_17980, HY78_22185.
* L-Tyrosine <=> 3-(4-Hydroxyphenyl)pyruvate. L-Tyrosine + 2-Oxoglutarate <=> 3-(4-Hydroxyphenyl)pyruvate + L-Glutamate (R00734, EC 2.6.1.1, 2.6.1.57, 2.6.1.9). Catalysed by aspartate aminotransferase: HY78_06515, HY78_17710; histidinol-phosphate aminotransferase: HY78_10460, HY78_17135; aromatic-amino-acid transaminase: HY78_12015, HY78_22880.
* all-trans-Neurosporene <=> beta-Zeacarotene (R04801, EC 5.5.1.19). Catalysed by lycopene beta-cyclase: HY78_09555.
* Dimethylallyl diphosphate <=> tRNA containing 6-isopentenyladenosine. Dimethylallyl diphosphate + tRNA adenine <=> Diphosphate + tRNA containing 6-isopentenyladenosine (R01122, EC 2.5.1.75). Catalysed by tRNA dimethylallyltransferase: HY78_23625.
* Dimethylallyl diphosphate <=> 1-Hydroxy-2-methyl-2-butenyl 4-diphosphate. Dimethylallyl diphosphate + 2 Oxidized ferredoxin + H2O <=> 1-Hydroxy-2-methyl-2-butenyl 4-diphosphate + 2 Reduced ferredoxin + 2 H+ (R08210, EC 1.17.7.4). Catalysed by 4-hydroxy-3-methylbut-2-en-1-yl diphosphate reductase: HY78_12055.
* Menaquinone <=> Menaquinol. Menaquinone + H+ + NADH <=> Menaquinol + NAD+ (R02964, EC 1.6.5.2). Catalysed by NAD(P)H dehydrogenase (quinone): HY78_11445; NAD(P)H dehydrogenase (quinone): HY78_03275.
* Phenazine-1-carboxylate <=> 1-Hydroxyphenazine. Phenazine-1-carboxylate + NADH + Oxygen + H+ <=> 1-Hydroxyphenazine + NAD+ + CO2 + H2O (R11578, EC 1.14.13.218). Catalysed by 5-methylphenazine-1-carboxylate 1-monooxygenase: HY78_10270.
* Isochorismate <=> Salicylate. Isochorismate <=> Salicylate + Pyruvate (R06602, EC 4.2.99.21). Catalysed by isochorismate pyruvate lyase: HY78_20880.
* Phylloquinol <=> Phylloquinone. Phylloquinone + NADH + H+ <=> Phylloquinol + NAD+ (R03816, EC 1.6.5.2). Catalysed by NAD(P)H dehydrogenase (quinone): HY78_11445; NAD(P)H dehydrogenase (quinone): HY78_03275.
* Diacetyl <=> (S)-Acetoin. Diacetyl + NADH + H+ <=> (S)-Acetoin + NAD+ (R09078, EC 1.1.1.304). Catalysed by meso-butanediol dehydrogenase / (S,S)-butanediol dehydrogenase / diacetyl reductase: HY78_08930.
* L-Valine <=> 3-Methyl-2-oxobutanoic acid. L-Valine + H2O + NAD+ <=> 3-Methyl-2-oxobutanoic acid + Ammonia + NADH + H+ (R01434, EC 1.4.1.9). Catalysed by leucine dehydrogenase: HY78_04280.
* L-Isoleucine <=> (S)-3-Methyl-2-oxopentanoic acid. L-Isoleucine + NAD+ + H2O <=> (S)-3-Methyl-2-oxopentanoic acid + Ammonia + NADH + H+ (R02196, EC 1.4.1.9). Catalysed by leucine dehydrogenase: HY78_04280.
* 2-Oxoglutarate <=> Succinyl-CoA. 2 Reduced ferredoxin + Succinyl-CoA + CO2 + 2 H+ <=> 2 Oxidized ferredoxin + 2-Oxoglutarate + CoA (R01197, EC 1.2.7.11, 1.2.7.3). Catalysed by 2-oxoglutarate/2-oxoacid ferredoxin oxidoreductase subunit alpha: HY78_09375; 2-oxoglutarate/2-oxoacid ferredoxin oxidoreductase subunit beta: HY78_09370.
* 2-Oxoglutarate <=> Succinyl-CoA. 2-Oxoglutarate + CoA + NAD+ <=> Succinyl-CoA + CO2 + NADH + H+ (R08549, EC 1.2.1.105). Catalysed by 2-oxoglutarate dehydrogenase E1 component: HY78_20080; dihydrolipoyl dehydrogenase: HY78_19745, HY78_20090, HY78_22800; 2-oxoglutarate dehydrogenase E2 component (dihydrolipoamide succinyltransferase): HY78_20085, HY78_22890.
* L-Glutamate <=> 2-Oxoglutarate. 2 L-Glutamate + NADP+ <=> L-Glutamine + 2-Oxoglutarate + NADPH + H+ (R00114, EC 1.4.1.13). Catalysed by glutamate synthase (NADPH) large chain: HY78_23370, HY78_26830; glutamate synthase (NADPH) small chain: HY78_23360, gltD (HY78_26835).
* L-Glutamate <=> L-Glutamyl 5-phosphate. ATP + L-Glutamate <=> ADP + L-Glutamyl 5-phosphate (R00239, EC 2.7.2.11). Catalysed by glutamate 5-kinase: HY78_04745.
* L-Glutamate <=> N-Acetyl-L-glutamate. Acetyl-CoA + L-Glutamate <=> CoA + N-Acetyl-L-glutamate (R00259, EC 2.3.1.1). Catalysed by glutamate N-acetyltransferase / amino-acid N-acetyltransferase: HY78_12085.
* N-Acetyl-L-glutamate <=> N-Acetyl-L-glutamate 5-phosphate. ATP + N-Acetyl-L-glutamate <=> ADP + N-Acetyl-L-glutamate 5-phosphate (R02649, EC 2.7.2.8). Catalysed by acetylglutamate kinase: HY78_10940.
* Uroporphyrinogen I <=> Coproporphyrinogen I. Uroporphyrinogen I <=> Coproporphyrinogen I + 4 CO2 (R04972, EC 4.1.1.37). Catalysed by uroporphyrinogen decarboxylase: HY78_11330.
* Heme <=> Heme O. Heme + H2O + trans,trans-Farnesyl diphosphate <=> Heme O + Diphosphate (R07411, EC 2.5.1.141). Catalysed by heme o synthase: HY78_04840.
* Heme O <=> Heme A. Heme O + H2O + 2 Acceptor <=> Heme A + 2 Reduced acceptor (R07412, EC 1.17.99.9). Catalysed by heme a synthase: HY78_02265.
* 3-Phospho-D-glycerate <=> 3-Phospho-D-glyceroyl phosphate. ATP + 3-Phospho-D-glycerate <=> ADP + 3-Phospho-D-glyceroyl phosphate (R01512, EC 2.7.2.3). Catalysed by phosphoglycerate kinase: HY78_12485.
* 3-Phospho-D-glycerate <=> 3-Phosphonooxypyruvate. 3-Phospho-D-glycerate + NAD+ <=> 3-Phosphonooxypyruvate + NADH + H+ (R01513, EC 1.1.1.95). Catalysed by D-3-phosphoglycerate dehydrogenase / 2-oxoglutarate reductase: HY78_01710.
* L-Serine <=> Pyruvate. L-Serine <=> Pyruvate + Ammonia (R00220, EC 4.3.1.17, 4.3.1.19). Catalysed by L-serine dehydratase: HY78_10360; threonine dehydratase: HY78_13545, HY78_18015, HY78_24180, HY78_24210.
* L-Serine <=> O-Phospho-L-serine. O-Phospho-L-serine + H2O <=> L-Serine + Orthophosphate (R00582, EC 3.1.3.3). Catalysed by phosphoserine phosphatase: HY78_23630.
* O-Phospho-L-serine <=> 3-Phosphonooxypyruvate. O-Phospho-L-serine + 2-Oxoglutarate <=> 3-Phosphonooxypyruvate + L-Glutamate (R04173, EC 2.6.1.52). Catalysed by phosphoserine aminotransferase: HY78_01705.
* L-Cystathionine <=> L-Homocysteine. L-Cystathionine + H2O <=> L-Homocysteine + Ammonia + Pyruvate (R01286, EC 4.4.1.13). Catalysed by cysteine-S-conjugate beta-lyase: HY78_05365, HY78_12375.
* L-Homocysteine <=> L-Methionine. 5-Methyltetrahydrofolate + L-Homocysteine <=> Tetrahydrofolate + L-Methionine (R00946, EC 2.1.1.13). Catalysed by 5-methyltetrahydrofolate--homocysteine methyltransferase: HY78_13515, HY78_13520.
* 2-(2'-Methylthio)ethylmalic acid <=> 3-(2'-Methylthio)ethylmalic acid (R08620, EC 4.2.1.170). Catalysed by 3-isopropylmalate/(R)-2-methylmalate dehydratase large subunit: HY78_01600, HY78_13935.
* 2-Oxo-5-methylthiopentanoic acid <=> Homomethionine. 2-Oxo-5-methylthiopentanoic acid + L-Amino acid <=> Homomethionine + 2-Oxo acid (R08622, EC 2.6.1.-). Catalysed by branched-chain amino acid aminotransferase: HY78_03775, HY78_22805.
* L-Homocysteine <=> L-Methionine. 5-Methyltetrahydropteroyltri-L-glutamate + L-Homocysteine <=> Tetrahydropteroyltri-L-glutamate + L-Methionine (R04405, EC 2.1.1.14). Catalysed by 5-methyltetrahydropteroyltriglutamate--homocysteine methyltransferase: HY78_00755.
* 2-Phospho-D-glycerate <=> Phosphoenolpyruvate. 2-Phospho-D-glycerate <=> Phosphoenolpyruvate + H2O (R00658, EC 4.2.1.11). Catalysed by enolase 1/2/3: HY78_25855.
* 2-Phospho-D-glycerate <=> 3-Phospho-D-glycerate (R01518, EC 5.4.2.11). Catalysed by 2,3-bisphosphoglycerate-dependent phosphoglycerate mutase: gpmA (HY78_09900); 2,3-bisphosphoglycerate-dependent phosphoglycerate mutase: HY78_29550.
* Ammonia <=> L-Glutamine. L-Glutamine + H2O <=> L-Glutamate + Ammonia (R00256, EC 3.5.1.2, 6.3.5.5). Catalysed by glutaminase: HY78_11520; carbamoyl-phosphate synthase large subunit: HY78_25895; carbamoyl-phosphate synthase small subunit: HY78_25910; phosphoribosylformylglycinamidine synthase subunit PurQ / glutaminase: HY78_25960.
* L-Proline <=> (S)-1-Pyrroline-5-carboxylate. L-Proline + NAD+ <=> (S)-1-Pyrroline-5-carboxylate + NADH + H+ (R01248, EC 1.5.1.2). Catalysed by pyrroline-5-carboxylate reductase: HY78_02955.
* L-Proline <=> (S)-1-Pyrroline-5-carboxylate. L-Proline + NADP+ <=> (S)-1-Pyrroline-5-carboxylate + NADPH + H+ (R01251, EC 1.5.1.2). Catalysed by pyrroline-5-carboxylate reductase: HY78_02955.
* L-Proline <=> (S)-1-Pyrroline-5-carboxylate. L-Proline + Quinone <=> (S)-1-Pyrroline-5-carboxylate + Hydroquinone (R01253, EC 1.5.5.2). Catalysed by RHH-type transcriptional regulator, proline utilization regulon repressor / proline dehydrogenase / delta 1-pyrroline-5-carboxylate dehydrogenase: HY78_21000.
* Links D-Glyceraldehyde and D-Glycerate. D-Glyceraldehyde + NAD+ + H2O <=> D-Glycerate + NADH + H+ (R01752, EC 1.2.1.3). Catalysed by aldehyde dehydrogenase (NAD+): HY78_15620, HY78_17495, HY78_21515, HY78_26190.
* CDP-diacylglycerol <=> Phosphatidylserine. CDP-diacylglycerol + L-Serine <=> CMP + Phosphatidylserine (R01800, EC 2.7.8.8). Catalysed by CDP-diacylglycerol---serine O-phosphatidyltransferase: HY78_25790.
* Phosphatidylserine <=> Phosphatidylethanolamine. Phosphatidylserine <=> Phosphatidylethanolamine + CO2 (R02055, EC 4.1.1.65). Catalysed by phosphatidylserine decarboxylase: HY78_25795.
* Phosphatidate <=> CDP-diacylglycerol. CTP + Phosphatidate <=> Diphosphate + CDP-diacylglycerol (R01799, EC 2.7.7.41). Catalysed by phosphatidate cytidylyltransferase: HY78_25755.
* Phosphatidate <=> 1-Acyl-sn-glycerol 3-phosphate. Phosphatidate + CoA <=> 1-Acyl-sn-glycerol 3-phosphate + Acyl-CoA (R02241, EC 2.3.1.51). Catalysed by 1-acyl-sn-glycerol-3-phosphate acyltransferase: HY78_10440.
* Phosphatidylcholine <=> (9Z,12Z,15Z)-Octadecatrienoic acid. Phosphatidylcholine + H2O <=> 1-Acyl-sn-glycero-3-phosphocholine + (9Z,12Z,15Z)-Octadecatrienoic acid (R07859, EC 3.1.1.4). Catalysed by phospholipase A1/A2: HY78_29245.
* Phosphatidylcholine <=> (9Z,12Z,15Z)-Octadecatrienoic acid. Phosphatidylcholine + H2O <=> 2-Acyl-sn-glycero-3-phosphocholine + (9Z,12Z,15Z)-Octadecatrienoic acid (R07860, EC 3.1.1.32). Catalysed by phospholipase A1/A2: HY78_29245.
